One subsystem of C_beijerinckii_791 (DriesClose/Validation-PaRMMoSaHN), a genome-scale metabolic model of an organism or community that the file does not name: 21 reactions and 10 genes.

1. D-Ribose 1,5-phosphomutase, EC 5.4.2.7, 2.7.5.6
   Ribose 1-phosphate <=> ribose-5-phosphate  (cytosol)
   Genes: HFBJIN_05355 or HFBJIN_16230

2. ATP:beta-D-glucose 6-phosphotransferase, EC 2.7.1.1, 2.7.1.2
   beta-D-Glucose + ATP => H+ + ADP + beta-D-Glucose 6-phosphate  (cytosol)
   Genes: HFBJIN_24080 or HFBJIN_24985

3. alpha-D-glucose 1,6-phosphomutase, EC 5.4.2.2, 2.7.5.1
   Glucose-1-phosphate <=> beta-D-Glucose 6-phosphate  (cytosol)
   Genes: HFBJIN_05355

4. alpha-D-Hexose 1-phosphate 1,6-phosphomutase, EC 5.4.2.2, 2.7.5.1
   alpha-D-Hexose 1-phosphate <=> alpha-D-Hexose 6-phosphate  (cytosol)
   Genes: HFBJIN_05355

5. 1,4-alpha-D-Glucan:orthophosphate alpha-D-glucosyltransferase, EC 2.4.1.1
   Phosphate + Starch => Glucose-1-phosphate + Amylose  (cytosol)
   Genes: HFBJIN_01435 or HFBJIN_05040 or HFBJIN_25100

6. alpha-D-Glucose 1-phosphate 1,6-phosphomutase, EC 5.4.2.2, 2.7.5.1
   Glucose-1-phosphate <=> D-glucose-6-phosphate  (cytosol)
   Genes: HFBJIN_05355

7. glycogen phosphorylase, EC 2.4.1.1
   Phosphate + branching glycogen <=> Glucose-1-phosphate + glycogen(n-1)branch  (cytosol)
   Genes: HFBJIN_01435 or HFBJIN_05040 or HFBJIN_25100

8. Amylomaltase (maltotriose), EC 2.4.1.25, 2.4.1.3
   Maltose + Amylotriose <=> D-Glucose + Maltotetraose  (cytosol)
   Genes: HFBJIN_01310 or HFBJIN_05035 or HFBJIN_24085

9. ATP:D-glucose 6-phosphotransferase, EC 2.7.1.1, 2.7.1.2
   D-Glucose + ATP => H+ + ADP + D-glucose-6-phosphate  (cytosol)
   Genes: HFBJIN_24080 or HFBJIN_24985

10. Amylomaltase (maltotetraose), EC 2.4.1.25, 2.4.1.3
   Maltose + Maltotetraose <=> D-Glucose + Maltopentaose  (cytosol)
   Genes: HFBJIN_01310 or HFBJIN_05035 or HFBJIN_24085

11. Amylomaltase (maltopentaose), EC 2.4.1.25, 2.4.1.3
   Maltose + Maltopentaose <=> D-Glucose + Maltohexaose  (cytosol)
   Genes: HFBJIN_01310 or HFBJIN_05035 or HFBJIN_24085

12. Amylomaltase (maltohexaose), EC 2.4.1.25, 2.4.1.3
   Maltose + Maltohexaose <=> D-Glucose + Maltoheptaose  (cytosol)
   Genes: HFBJIN_01310 or HFBJIN_05035 or HFBJIN_24085

13. D-Ribose 1,5-phosphomutase, EC 5.4.2.7, 2.7.5.6
   Ribose 1-phosphate <=> alpha-D-Ribose 5-phosphate  (cytosol)
   Genes: HFBJIN_05355 or HFBJIN_16230

14. ATP:alpha-D-glucose 6-phosphotransferase, EC 2.7.1.1, 2.7.1.2
   ATP + ALPHA-D-GLUCOSE => H+ + ADP + 6-O-phosphonato-alpha-D-glucopyranose  (cytosol)
   Genes: HFBJIN_24080 or HFBJIN_24985

15. R06185, EC 2.4.1.1
   Phosphate + Dextrin => Glucose-1-phosphate + Amylose  (cytosol)
   Genes: HFBJIN_01435 or HFBJIN_05040 or HFBJIN_25100

16. gamma-amylase (exo, acting on n=27 starch), EC 3.2.1.3
   26 H2O + starch (n=27, 3xalpha1-6, 23xalpha1-4)-e0 => 27 D-Glucose  (extracellular space)

17. gamma-amylase (exo, acting on maltotridecaose), EC 3.2.1.3
   12 H2O + Maltotridecaose-e0 => 13 D-Glucose  (extracellular space)

18. gamma-amylase (exo, acting on Maltoundecaose), EC 3.2.1.3
   10 H2O + Maltoundecaose-e0 => 11 D-Glucose  (extracellular space)

19. gamma-amylase (exo, acting on Maltooctaose), EC 3.2.1.3
   7 H2O + Maltooctaose-e0 => 8 D-Glucose  (extracellular space)

20. gamma-amylase (exo, acting on Maltohexaose), EC 3.2.1.3
   5 H2O + Maltohexaose-e0 => 6 D-Glucose  (extracellular space)

21. gamma-amylase (exo, acting on n=19 starch), EC 3.2.1.3
   18 H2O + starch (n=19, 3xalpha1-6, 15xalpha1-4)-e0 => 19 D-Glucose  (extracellular space)

Genes: HFBJIN_24080, HFBJIN_24985, HFBJIN_05355, HFBJIN_16230, HFBJIN_01435, HFBJIN_05040, HFBJIN_25100, HFBJIN_01310, HFBJIN_05035, HFBJIN_24085

Subsystem: glycogen degradation II